One subsystem of KBase model GCF_000230895.2, a genome-scale metabolic model of Mycolicibacterium rhodesiae NBB3: 6 reactions and 7 genes.
The model file names no subsystems; reactions are grouped by the subsystem or pathway that their identifiers have in BiGG, VMH, KEGG or MetaCyc, so a group may be only a fragment of its pathway.

- Glucose-1-phosphate + TTP ⇌ PPi + dTDPglucose in the cytosol. dTTP:alpha-D-glucose-1-phosphate thymidylyltransferase (EC 2.7.7.24), encoded by MYCRHN_RS06680.
- dTDPglucose → H2O + dTDP-4-oxo-6-deoxy-D-glucose in the cytosol. dTDPglucose 4,6-hydro-lyase (EC 4.2.1.46), encoded by MYCRHN_RS03120.
- dTDP-4-oxo-6-deoxy-D-glucose ⇌ dTDP-4-oxo-L-rhamnose in the cytosol. dTDP-4-dehydro-6-deoxy-D-glucose 3,5-epimerase (EC 5.1.3.13), encoded by MYCRHN_RS03125.
- NADP + dTDP-rhamnose ⇌ NADPH + H+ + dTDP-4-oxo-L-rhamnose in the cytosol. dTDP-6-deoxy-L-mannose:NADP+ 4-oxidoreductase (EC 1.1.1.133), encoded by MYCRHN_RS02095.
- H2O + Inositol 3-phosphate → Phosphate + L-Inositol in the cytosol. 1D-myo-Inositol 3-phosphate phosphohydrolase (EC 3.1.3.25), encoded by MYCRHN_RS27135.
- NAD + L-Inositol ⇌ NADH + H+ + 2-Inosose in the cytosol. myo-Inositol:NAD+ 2-oxidoreductase (EC 1.1.1.18), encoded by MYCRHN_RS20255 and MYCRHN_RS13275.

Subsystem: Streptomycin biosynthesis